One subsystem of AGORA2 Escherichia coli MP021566 1, a genome-scale metabolic model of Escherichia coli MP021566 1, version 2.01: 5 reactions and 8 genes.

1. Propanoate:CoA ligase (AMP-forming) irreversible
   ATP + H+ + Propionate -> Propinol adenylate + Diphosphate  (cytosol)
   Genes: ECMP0215661_RS22300 or WP_001750993.1

2. Propinol Adenylate:Coa Ligase (AMP-Forming) Ec:6.2.1.17 Ec:6.2.1.1
   Propinol adenylate + CoA <-> AMP + H+ + Propanoyl-CoA  (cytosol)
   Genes: WP_001750993.1 or ECMP0215661_RS22300
   MetaNetX MNXR5630

3. ATP:(R)-Glycerate 3-Phosphotransferase Ec:2.7.1.31
   ATP + D-glycerate -> 3-Phospho-D-glycerate + ADP + H+  (cytosol)
   Genes: (ECMP0215661_RS18230 or WP_000706355.1) or (ECMP0215661_RS12320 or WP_001751321.1 or ECMP0215661_RS08400)
   MetaNetX MNXR2756

4. Isocitrate:NADP+ Oxidoreductase (Decarboxylating) Ec:1.1.1.42
   Isocitrate + NADP+ <-> oxalatosuccinate(3-) + H+ + NADPH  (cytosol)
   Genes: ECMP0215661_RS14890
   KEGG R01899; MetaNetX MNXR105340

5. Oxalosuccinate:NADP+ Oxidoreductase (Decarboxylating) Ec:1.1.1.42
   oxalatosuccinate(3-) + H+ -> 2-Oxoglutarate + CO2  (cytosol)
   Genes: ECMP0215661_RS14890
   KEGG R00268; MetaNetX MNXR105305

Subsystem: Unassigned